# Cardiolipin Biosynthesis CL(18:1(9Z)/18:1(11Z)/22:6(4Z,7Z,10Z,13Z,16Z,19Z)/22:5(4Z,7Z,10Z,13Z,16Z)) (SMP0079236, PW080252)

Organism: Bos taurus
Category: Metabolic

## Summary
Cardiolipin (CL) is an important component of the inner mitochondrial membrane where it constitutes about 20% of the total lipid composition. It is essential for the optimal function of numerous enzymes that are involved in mitochondrial energy metabolism. (Wikipedia) Cardiolipin biosynthesis occurs mainly in the mitochondria, but there also exists an alternative synthesis route for CDP-diacylglycerol that takes place in the endoplasmic reticulum. This second route may supplement this pathway. All membrane-localized enzymes are coloured dark green in the image. First, dihydroxyacetone phosphate (or glycerone phosphate) from glycolysis is used by the cytosolic enzyme glycerol-3-phosphate dehydrogenase [NAD(+)] to synthesize sn-glycerol 3-phosphate. Second, the mitochondrial outer membrane enzyme glycerol-3-phosphate acyltransferase esterifies an acyl-group to the sn-1 position of sn-glycerol 3-phosphate to form 1-acyl-sn-glycerol 3-phosphate (lysophosphatidic acid or LPA). Third, the enzyme 1-acyl-sn-glycerol-3-phosphate acyltransferase converts LPA into phosphatidic acid (PA or 1,2-diacyl-sn-glycerol 3-phosphate) by esterifying an acyl-group to the sn-2 position of the glycerol backbone. PA is then transferred to the inner mitochondrial membrane to continue cardiolipin synthesis. Fourth, magnesium-dependent phosphatidate cytidylyltransferase catalyzes the conversion of PA into CDP-diacylglycerol. Fifth, CDP-diacylglycerol--glycerol-3-phosphate 3-phosphatidyltransferase synthesizes phosphatidylglycerophosphate (PGP). Sixth, phosphatidylglycerophosphatase and protein-tyrosine phosphatase dephosphorylates PGP to form phosphatidylglycerol (PG). Last, cardiolipin synthase catalyzes the synthesis of cardiolipin by transferring a phosphatidyl group from a second CDP-diacylglycerol to PG. It requires a divalent metal cation cofactor.

## Proteins
Glycerol-3-phosphate dehydrogenase [NAD(+)], cytoplasmic (GPD1, Q5EA88); Phosphatidate cytidylyltransferase 2 (CDS2, A0JNC1); Dihydroxyacetone phosphate acyltransferase (GNPAT, A4IF87); CDP-diacylglycerol--glycerol-3-phosphate 3-phosphatidyltransferase, mitochondrial (PGS1, Q2KJ28); CRLS1 protein (CRLS1, A5PJS7); Protein tyrosine phosphatase, mitochondrial 1 (PTPMT1, Q2NKZ7); 1-acyl-sn-glycerol-3-phosphate acyltransferase delta (AGPAT4, Q5E9R2)

## Metabolites
CDP-DG(18:1(9Z)/18:1(11Z)); CDP-DG(22:6(4Z,7Z,10Z,13Z,16Z,19Z)/22:5(4Z,7Z,10Z,13Z,16Z)); CL(18:1(9Z)/18:1(11Z)/22:6(4Z,7Z,10Z,13Z,16Z,19Z)/22:5(4Z,7Z,10Z,13Z,16Z)); Coenzyme A; Cytidine monophosphate; Cytidine triphosphate; Dihydroxyacetone phosphate; Glycerol 3-phosphate; Hydrogen Ion; LPA(18:1(9Z)/0:0); NAD; NADH; Oleoyl-CoA; PA(18:1(9Z)/18:1(11Z)); PG(18:1(9Z)/18:1(11Z)); PGP(18:1(9Z)/18:1(11Z)); Phosphate; Pyrophosphate; Water; cis-Vaccenoyl-CoA

## Steps
1. NADH + Dihydroxyacetone phosphate + Hydrogen Ion => NAD + Glycerol 3-phosphate; catalysed by Glycerol-3-phosphate dehydrogenase [NAD(+)], cytoplasmic (GPD1)
2. Oleoyl-CoA + Glycerol 3-phosphate => Coenzyme A + LPA(18:1(9Z)/0:0); catalysed by Dihydroxyacetone phosphate acyltransferase (GNPAT)
3. LPA(18:1(9Z)/0:0) + cis-Vaccenoyl-CoA => Coenzyme A + PA(18:1(9Z)/18:1(11Z)); catalysed by 1-acyl-sn-glycerol-3-phosphate acyltransferase delta (AGPAT4)
4. Transport: PA(18:1(9Z)/18:1(11Z)) [Mitochondrial Outer Membrane] => PA(18:1(9Z)/18:1(11Z)) [Mitochondrial Inner Membrane]
5. Cytidine triphosphate + PA(18:1(9Z)/18:1(11Z)) => CDP-DG(18:1(9Z)/18:1(11Z)) + Pyrophosphate; catalysed by Phosphatidate cytidylyltransferase 2 (CDS2); EC 2.7.7.41
6. CDP-DG(18:1(9Z)/18:1(11Z)) + Glycerol 3-phosphate => Cytidine monophosphate + PGP(18:1(9Z)/18:1(11Z)); catalysed by CDP-diacylglycerol--glycerol-3-phosphate 3-phosphatidyltransferase, mitochondrial (PGS1); EC 2.7.8.5
7. Water + PGP(18:1(9Z)/18:1(11Z)) => PG(18:1(9Z)/18:1(11Z)) + Phosphate; catalysed by Protein tyrosine phosphatase, mitochondrial 1 (PTPMT1)
8. PG(18:1(9Z)/18:1(11Z)) + CDP-DG(22:6(4Z,7Z,10Z,13Z,16Z,19Z)/22:5(4Z,7Z,10Z,13Z,16Z)) => Cytidine monophosphate + CL(18:1(9Z)/18:1(11Z)/22:6(4Z,7Z,10Z,13Z,16Z,19Z)/22:5(4Z,7Z,10Z,13Z,16Z)); catalysed by CRLS1 protein (CRLS1)

## Linked pathways
Glycolysis via Dihydroxyacetone phosphate